One subsystem of KBase model GCF_000144405.1, a genome-scale metabolic model of Prevotella melaninogenica ATCC 25845: 7 reactions and 6 genes.
The model file names no subsystems; reactions are grouped by the subsystem or pathway that their identifiers have in BiGG, VMH, KEGG or MetaCyc, so a group may be only a fragment of its pathway.

- H2O + NAD + D-Erythrose4-phosphate -> NADH + 2 H+ + 4-Phosphoerythronate in the cytosol. D-erythrose 4-phosphate:NAD+ oxidoreductase (EC 1.2.1.72), encoded by gap.
- NAD + 4-(Phosphonooxy)-threonine <-> NADH + H+ + 2-Amino-3-oxo-4-phosphonooxybutyrate in the cytosol. NAD-dependent threonine 4-phosphate dehydrogenase (EC 1.1.1.262), encoded by HMPREF0659_RS04720.
- ATP + Pyridoxal <-> ADP + Pyridoxal phosphate + H+ in the cytosol. ATP:pyridoxal 5'-phosphotransferase (EC 2.7.1.35), encoded by HMPREF0659_RS06620.
- ATP + Pyridoxol <-> ADP + H+ + Pyridoxine phosphate in the cytosol. ATP:pyridoxine 5'-phosphotransferase (EC 2.7.1.-, 2.7.1.35), encoded by HMPREF0659_RS06620.
- ATP + PM <-> ADP + H+ + Pyridoxamine phosphate in the cytosol. ATP:pyridoxal 5'-phosphotransferase (EC 2.7.1.35), encoded by HMPREF0659_RS06620.
- L-Glutamine + Glyceraldehyde3-phosphate + D-Ribulose5-phosphate -> 3 H2O + Phosphate + Pyridoxal phosphate + L-Glutamate + H+ in the cytosol. Pyridoxal 5-phosphate synthase, encoded by pdxT or pdxS.
- 2-Oxoglutarate + 4-(Phosphonooxy)-threonine <-> L-Glutamate + 2-Oxo-3-hydroxy-4-phosphobutanoate in the cytosol. O-Phospho-4-hydroxy-L-threonine:2-oxoglutarate aminotransferase (EC 2.6.1.52), encoded by serC.

Genes: gap, HMPREF0659_RS04720, HMPREF0659_RS06620, pdxT, pdxS, serC

Subsystem: Vitamin B6 metabolism